A KEGG organism pathway
Organism: Malacoplasma iowae (Prokaryotes > Bacteria > Mycoplasmatota > Malacoplasma)
Projected from a reference pathway through KEGG orthologs, so not all of it need apply to this organism.

[Reaction sequence 1]
1) GTP => 2,5-Diamino-6-(5-phospho-D-ribosylamino)pyrimidin-4(3H)-one. GTP + 4 H2O <=> Formate + 2,5-Diamino-6-(5-phospho-D-ribosylamino)pyrimidin-4(3H)-one + 2 Orthophosphate (R00425, EC 3.5.4.25). Catalysed by GTP cyclohydrolase II: ribA (EER00_02060); 3,4-dihydroxy 2-butanone 4-phosphate synthase / GTP cyclohydrolase II: ribB (EER00_05155).
2) 2,5-Diamino-6-(5-phospho-D-ribosylamino)pyrimidin-4(3H)-one => 5-Amino-6-(5'-phosphoribosylamino)uracil. 2,5-Diamino-6-(5-phospho-D-ribosylamino)pyrimidin-4(3H)-one + H2O <=> 5-Amino-6-(5'-phosphoribosylamino)uracil + Ammonia (R03459, EC 3.5.4.26). Catalysed by diaminohydroxyphosphoribosylaminopyrimidine deaminase / 5-amino-6-(5-phosphoribosylamino)uracil reductase: ribD (EER00_05145).
3) 5-Amino-6-(5'-phosphoribosylamino)uracil => 5-Amino-6-(5'-phospho-D-ribitylamino)uracil. 5-Amino-6-(5'-phospho-D-ribitylamino)uracil + NADP+ <=> 5-Amino-6-(5'-phosphoribosylamino)uracil + NADPH + H+ (R03458, EC 1.1.1.193). Catalysed by diaminohydroxyphosphoribosylaminopyrimidine deaminase / 5-amino-6-(5-phosphoribosylamino)uracil reductase: ribD.
4) 5-Amino-6-(5'-phospho-D-ribitylamino)uracil => 5-Amino-6-(1-D-ribitylamino)uracil. 5-Amino-6-(5'-phospho-D-ribitylamino)uracil + H2O <=> 5-Amino-6-(1-D-ribitylamino)uracil + Orthophosphate (R07280, EC 3.1.3.104). Catalysed by 5-amino-6-(5-phospho-D-ribitylamino)uracil phosphatase: EER00_00675.
5) New starting compound: D-Ribulose 5-phosphate => L-3,4-Dihydroxybutan-2-one 4-phosphate. D-Ribulose 5-phosphate <=> L-3,4-Dihydroxybutan-2-one 4-phosphate + Formate (R07281, EC 4.1.99.12). Catalysed by 3,4-dihydroxy 2-butanone 4-phosphate synthase: ribB.
6) 5-Amino-6-(1-D-ribitylamino)uracil + L-3,4-Dihydroxybutan-2-one 4-phosphate => 6,7-Dimethyl-8-(D-ribityl)lumazine. 5-Amino-6-(1-D-ribitylamino)uracil + L-3,4-Dihydroxybutan-2-one 4-phosphate <=> 6,7-Dimethyl-8-(D-ribityl)lumazine + 2 H2O + Orthophosphate (R04457, EC 2.5.1.78). Catalysed by 6,7-dimethyl-8-ribityllumazine synthase: ribE (EER00_05160).
7) 6,7-Dimethyl-8-(D-ribityl)lumazine => Riboflavin. 2 6,7-Dimethyl-8-(D-ribityl)lumazine <=> Riboflavin + 5-Amino-6-(1-D-ribitylamino)uracil (R00066, EC 2.5.1.9). Catalysed by riboflavin synthase: EER00_05150.
8) Riboflavin => FMN. ATP + Riboflavin <=> ADP + FMN (R00549, EC 2.7.1.26). Catalysed by riboflavin kinase / FMN adenylyltransferase: ribF (EER00_01655).
9) FMN => FAD. ATP + FMN <=> Diphosphate + FAD (R00161, EC 2.7.7.2). Catalysed by riboflavin kinase / FMN adenylyltransferase: ribF.

[Reaction sequence 2]
1) Pantothenate => D-4'-Phosphopantothenate. ATP + Pantothenate <=> ADP + D-4'-Phosphopantothenate (R03018, EC 2.7.1.33). Catalysed by type III pantothenate kinase: EER00_02695.
2) D-4'-Phosphopantothenate => (R)-4'-Phosphopantothenoyl-L-cysteine. CTP + D-4'-Phosphopantothenate + L-Cysteine <=> CMP + Diphosphate + (R)-4'-Phosphopantothenoyl-L-cysteine (R04231, EC 6.3.2.5). Catalysed by phosphopantothenate---cysteine ligase (CTP): EER00_03025.
3) (R)-4'-Phosphopantothenoyl-L-cysteine => Pantetheine 4'-phosphate. (R)-4'-Phosphopantothenoyl-L-cysteine <=> Pantetheine 4'-phosphate + CO2 (R03269, EC 4.1.1.36). Catalysed by phosphopantothenoylcysteine decarboxylase: EER00_03020.
4) Pantetheine 4'-phosphate => Dephospho-CoA. ATP + Pantetheine 4'-phosphate <=> Diphosphate + Dephospho-CoA (R03035, EC 2.7.7.3). Catalysed by pantetheine-phosphate adenylyltransferase: coaD (EER00_03620).
5) Dephospho-CoA => CoA. ATP + Dephospho-CoA <=> ADP + CoA (R00130, EC 2.7.1.24). Catalysed by dephospho-CoA kinase: coaE (EER00_03920).

[Reaction sequence 3 (genes listed for only part of it)]
1) L-Glutamine => Carbamoyl phosphate. Reaction R00575. No gene is listed for this step.
2) Carbamoyl phosphate => N-Carbamoyl-L-aspartate. Carbamoyl phosphate + L-Aspartate <=> Orthophosphate + N-Carbamoyl-L-aspartate (R01397, EC 2.1.3.2). Catalysed by aspartate carbamoyltransferase catalytic subunit: EER00_00915.
3) N-Carbamoyl-L-aspartate => (S)-Dihydroorotate. (S)-Dihydroorotate + H2O <=> N-Carbamoyl-L-aspartate (R01993, EC 3.5.2.3). Catalysed by dihydroorotase: EER00_00920, EER00_04310.
4) (S)-Dihydroorotate => Orotate. (S)-Dihydroorotate + NAD+ <=> Orotate + H+ + NADH (R01869, EC 1.3.1.14). Catalysed by dihydroorotate dehydrogenase electron transfer subunit: EER00_00925; dihydroorotate dehydrogenase (NAD+) catalytic subunit: EER00_00930.
5) Orotate + 5-Phospho-alpha-D-ribose 1-diphosphate => Orotidine 5'-phosphate. Orotidine 5'-phosphate + Diphosphate <=> Orotate + 5-Phospho-alpha-D-ribose 1-diphosphate (R01870, EC 2.4.2.10). Catalysed by orotate phosphoribosyltransferase: pyrE (EER00_00940).
6) Orotidine 5'-phosphate => UMP. Orotidine 5'-phosphate <=> UMP + CO2 (R00965, EC 4.1.1.23). Catalysed by orotidine-5'-phosphate decarboxylase: pyrF (EER00_00935).

[Reaction sequence 4 (genes listed for only part of it)]
1) IMP => N6-(1,2-Dicarboxyethyl)-AMP. GTP + IMP + L-Aspartate <=> GDP + Orthophosphate + N6-(1,2-Dicarboxyethyl)-AMP (R01135, EC 6.3.4.4). Catalysed by adenylosuccinate synthase: EER00_01350.
2) N6-(1,2-Dicarboxyethyl)-AMP => AMP. N6-(1,2-Dicarboxyethyl)-AMP <=> Fumarate + AMP (R01083, EC 4.3.2.2). Catalysed by adenylosuccinate lyase: purB (EER00_01355).
3) AMP => ADP. ATP + AMP <=> 2 ADP (R00127, EC 2.7.4.3). Catalysed by adenylate kinase: EER00_03765.
4) ADP => ATP. Reaction R00331. No gene is listed for this step.

[Reaction sequence 5 (genes listed for only part of it)]
1) UMP <=> UDP. ATP + UMP <=> ADP + UDP (R00158, EC 2.7.4.22). Catalysed by uridylate kinase: pyrH (EER00_03640).
2) UDP <=> UTP. Reaction R00156. No gene is listed for this step.
3) UTP => CTP. ATP + UTP + Ammonia <=> ADP + Orthophosphate + CTP (R00571, EC 6.3.4.2). Catalysed by CTP synthase: EER00_01815. Alternatively: ATP + UTP + L-Glutamine + H2O <=> ADP + Orthophosphate + CTP + L-Glutamate (R00573, EC 6.3.4.2). Catalysed by CTP synthase: EER00_01815.
4) CTP <=> CDP. Reaction R00570. No gene is listed for this step.

[Reaction sequence 6 (genes listed for only part of it)]
1) Tetrahydrofolate => 5,10-Methylenetetrahydrofolate. Reaction R00945. No gene is listed for this step.
2) 5,10-Methylenetetrahydrofolate <=> 5,10-Methenyltetrahydrofolate. 5,10-Methylenetetrahydrofolate + NADP+ <=> 5,10-Methenyltetrahydrofolate + NADPH (R01220, EC 1.5.1.5). Catalysed by methylenetetrahydrofolate dehydrogenase (NADP+) / methenyltetrahydrofolate cyclohydrolase: EER00_00195, EER00_05275, EER00_05280.
3) 5,10-Methenyltetrahydrofolate <=> 10-Formyltetrahydrofolate. 5,10-Methenyltetrahydrofolate + H2O <=> 10-Formyltetrahydrofolate + H+ (R01655, EC 3.5.4.9). Catalysed by methylenetetrahydrofolate dehydrogenase (NADP+) / methenyltetrahydrofolate cyclohydrolase: EER00_00195, EER00_05275, EER00_05280.
4) 10-Formyltetrahydrofolate => Tetrahydrofolate. Tetrahydrofolate + Formate + ATP <=> ADP + Orthophosphate + 10-Formyltetrahydrofolate (R00943, EC 6.3.4.3). Catalysed by formate--tetrahydrofolate ligase: EER00_00945.

[Further reactions]
- Hydrogenobyrinate a,c diamide => Cob(II)yrinate a,c diamide. Hydrogenobyrinate a,c diamide + Cobalt ion + ATP + H2O <=> Cob(II)yrinate a,c diamide + Orthophosphate + ADP + H+ (R05227, EC 6.6.1.2). Catalysed by cobaltochelatase CobS: EER00_04895.
- L-Glutamate => L-Glutamyl-tRNA(Glu). tRNA(Glu) + L-Glutamate + ATP <=> L-Glutamyl-tRNA(Glu) + Diphosphate + AMP (R05578, EC 6.1.1.17, 6.1.1.24). Catalysed by glutamyl-tRNA synthetase: gltX (EER00_03445).
- Adenylyl-[sulfur-carrier protein] => Thiocarboxy-[sulfur-carrier protein]. [Enzyme]-S-sulfanylcysteine + Adenylyl-[sulfur-carrier protein] + Reduced acceptor <=> AMP + Thiocarboxy-[sulfur-carrier protein] + [Enzyme]-cysteine + Acceptor (R07461, EC 2.8.1.4). Catalysed by tRNA uracil 4-sulfurtransferase: thiI (EER00_03890).
- Nicotinate D-ribonucleotide => Deamino-NAD+. ATP + Nicotinate D-ribonucleotide <=> Diphosphate + Deamino-NAD+ (R03005, EC 2.7.7.18). Catalysed by nicotinate-nucleotide adenylyltransferase: EER00_00555.
- Deamino-NAD+ => NAD+. ATP + Deamino-NAD+ + Ammonia <=> AMP + Diphosphate + NAD+ (R00189, EC 6.3.1.5). Catalysed by NAD+ synthase: nadE (EER00_02910).
- D-Fructose 6-phosphate => D-Mannose 6-phosphate. D-Mannose 6-phosphate <=> D-Fructose 6-phosphate (R00772, EC 5.3.1.8). Catalysed by mannose-6-phosphate isomerase: EER00_00765.
- Dihydropteroate => Dihydrofolate. ATP + Dihydropteroate + L-Glutamate <=> ADP + Orthophosphate + Dihydrofolate (R02237, EC 6.3.2.12, 6.3.2.17). Catalysed by dihydrofolate synthase / folylpolyglutamate synthase: EER00_00860.
- Dihydrofolate <=> Tetrahydrofolate. Tetrahydrofolate + NAD+ <=> Dihydrofolate + NADH + H+ (R00936, EC 1.5.1.3). Catalysed by dihydrofolate reductase: EER00_00670.
- Dihydrofolate <=> Tetrahydrofolate. Tetrahydrofolate + NADP+ <=> Dihydrofolate + NADPH + H+ (R00939, EC 1.5.1.3). Catalysed by dihydrofolate reductase: EER00_00670.
- D-Glucose 1-phosphate => UDP-glucose. UTP + D-Glucose 1-phosphate <=> Diphosphate + UDP-glucose (R00289, EC 2.7.7.9). Catalysed by UTP--glucose-1-phosphate uridylyltransferase: galU (EER00_02530), EER00_03055.
- 3-Aminopropanal => beta-Alanine. 3-Aminopropanal + NAD+ + H2O <=> beta-Alanine + NADH + H+ (R00904, EC 1.2.1.3). Catalysed by aldehyde dehydrogenase (NAD+): EER00_00720, EER00_01560.
- GTP => 7,8-Dihydroneopterin 3'-triphosphate. GTP + H2O <=> 7,8-Dihydroneopterin 3'-triphosphate + Formate (R00424, EC 3.5.4.16). Catalysed by GTP cyclohydrolase I: EER00_04705.
- NAD+ => NADP+. ATP + NAD+ <=> ADP + NADP+ (R00104, EC 2.7.1.23). Catalysed by NAD+ kinase: EER00_00690.
- Dihydrofolate <=> Folate. Dihydrofolate + NAD+ <=> Folate + NADH + H+ (R02235, EC 1.5.1.3). Catalysed by dihydrofolate reductase: EER00_00670.
- Folate => Tetrahydrofolate. Tetrahydrofolate + 2 NAD+ <=> Folate + 2 NADH + 2 H+ (R00937, EC 1.5.1.3). Catalysed by dihydrofolate reductase: EER00_00670.
- Tetrahydrofolate <=> THF-L-glutamate. ATP + Tetrahydrofolate + L-Glutamate <=> ADP + Orthophosphate + THF-L-glutamate (R00942, EC 6.3.2.17). Catalysed by dihydrofolate synthase / folylpolyglutamate synthase: EER00_00860.
- Folate => Tetrahydrofolate. Tetrahydrofolate + 2 NADP+ <=> Folate + 2 NADPH + 2 H+ (R00940, EC 1.5.1.3). Catalysed by dihydrofolate reductase: EER00_00670.
- Dihydrofolate <=> Folate. Dihydrofolate + NADP+ <=> Folate + NADPH + H+ (R02236, EC 1.5.1.3). Catalysed by dihydrofolate reductase: EER00_00670.
- Enzyme N6-(dihydrolipoyl)lysine <=> Enzyme N6-(lipoyl)lysine. Enzyme N6-(dihydrolipoyl)lysine + NAD+ <=> Enzyme N6-(lipoyl)lysine + NADH + H+ (R07618, EC 1.8.1.4). Catalysed by dihydrolipoyl dehydrogenase: lpdA (EER00_00370).
- L-Methionine => S-Adenosyl-L-methionine. Orthophosphate + Diphosphate + S-Adenosyl-L-methionine <=> ATP + L-Methionine + H2O (R00177, EC 2.5.1.6). Catalysed by S-adenosylmethionine synthetase: metK (EER00_03210).
- Nicotinamide => Nicotinate. Nicotinamide + H2O <=> Nicotinate + Ammonia (R01268, EC 3.5.1.19). Catalysed by nicotinamidase/pyrazinamidase: EER00_02105.
- Nicotinate => Nicotinate D-ribonucleotide. Nicotinate D-ribonucleotide + Diphosphate + ADP + Orthophosphate <=> Nicotinate + 5-Phospho-alpha-D-ribose 1-diphosphate + ATP + H2O + H+ (R01724, EC 6.3.4.21). Catalysed by nicotinate phosphoribosyltransferase: EER00_02415.
- Octanoic acid => [Lipoyl-carrier protein E2]-N6-octanoyl-L-lysine. ATP + Octanoic acid + Lipoyl-carrier protein E2 <=> [Lipoyl-carrier protein E2]-N6-octanoyl-L-lysine + AMP + Diphosphate (R12429, EC 6.3.1.20). Catalysed by lipoate---protein ligase: EER00_00375.
- 7,8-Dihydrobiopterin => Tetrahydrobiopterin. Tetrahydrobiopterin + NADP+ <=> 7,8-Dihydrobiopterin + NADPH + H+ (R11765, EC 1.5.1.3). Catalysed by dihydrofolate reductase: EER00_00670.
- THF-polyglutamate <=> THF-polyglutamate. ATP + THF-polyglutamate(n) + L-Glutamate <=> ADP + Orthophosphate + THF-polyglutamate(n+1) (R04241, EC 6.3.2.17). Catalysed by dihydrofolate synthase / folylpolyglutamate synthase: EER00_00860.

Name of this pathway: Biosynthesis of cofactors - Malacoplasma iowae
KEGG pathway miw01240
Class: Pathway map

[Modules complete in this genome]
- Riboflavin biosynthesis, plants and bacteria, GTP => riboflavin/FMN/FAD (M00125)
- Coenzyme A biosynthesis, pantothenate => CoA (M00120)
